One subsystem of C_difficile_630 (cumbof/muODE), a genome-scale metabolic model of an organism or community that the file does not name: 12 reactions and 7 genes.

1. 5,10-methylenetetrahydrofolate:NADP+ oxidoreductase, EC 1.5.1.5
   NADP + 5-10-Methylenetetrahydrofolate ⇌ NADPH + 5-10-Methenyltetrahydrofolate  (cytosol)
   Genes: NC_009089_1_736

2. 5,10-Methenyltetrahydrofolate 5-hydrolase(decyclizing), EC 3.5.4.9
   H2O + 5-10-Methenyltetrahydrofolate ⇌ H+ + 10-Formyltetrahydrofolate  (cytosol)
   Genes: NC_009089_1_736

3. 5-methyltetrahydrofolate:NADP+ oxidoreductase, EC 1.5.1.20
   H+ + NADPH + 5-10-Methylenetetrahydrofolate → NADP + 5-Methyltetrahydrofolate  (cytosol)

4. 5-Methyltetrahydrofolate:Corrinoid Co-methyltransferase, EC 2.1.1.258
   H+ + 5-Methyltetrahydrofolate + Corrinoid ⇌ Tetrahydrofolate + Methylcorrinoid  (cytosol)

5. Formate:tetrahydrofolate ligase (ADP-forming), EC 6.3.4.3
   ATP + Formate + Tetrahydrofolate → Phosphate + ADP + 10-Formyltetrahydrofolate  (cytosol)
   Genes: NC_009089_1_734

6. acetyl-CoA:corrinoid protein O-acetyltransferase, EC 2.3.1.169
   2 H+ + Acetyl-CoA + Corrinoid ⇌ CoA + Methylcorrinoid + CO  (cytosol)
   Genes: NC_009089_1_744

7. carbon-monoxide,water:ferredoxin oxidoreductase, EC 1.2.7.4
   H2O + 2 Oxidizedferredoxin + CO ⇌ 3 H+ + CO2 + 2 Reducedferredoxin  (cytosol)
   Genes: NC_009089_1_187 or NC_009089_1_732

8. 5-methyltetrahydrofolate:ferredoxin oxidoreductase, EC 1.5.7.1
   2 H+ + 5-10-Methylenetetrahydrofolate + 2 Reducedferredoxin → 5-Methyltetrahydrofolate + 2 Oxidizedferredoxin  (cytosol)
   Genes: NC_009089_1_738

9. formate dehydrogenase (ferredoxin), EC 1.17.98.4
   H+ + CO2 + 2 Reducedferredoxin → Formate + 2 Oxidizedferredoxin  (cytosol)
   Genes: NC_009089_1_3440

10. formate dehydrogenase (hydrogenase), EC 1.17.98.4
   H+ + Formate → CO2 + H2  (cytosol)
   Genes: NC_009089_1_3440

11. 5-methyltetrahydrofolate:NAD+ oxidoreductase, EC 1.5.1.20
   H+ + NADH + 5-10-Methylenetetrahydrofolate → NAD + 5-Methyltetrahydrofolate  (cytosol)

12. carbon monoxide dehydrogenase/acetyl-CoA synthase (CODH/ACS), EC 2.3.1.169
   H+ + Acetyl-CoA + H4MPT → CoA + CO + 5-Methyl-H4MPT  (cytosol)
   Genes: NC_009089_1_187 or NC_009089_1_732 or NC_009089_1_744 Closed in the default model.

Subsystem: LWP-GS